SRR9222483.asm1 (Gibbons-Lab/2021_microbiome_course_data): Alternate Carbon and Nitrogen source, Amines and Polyamines Metabolism
Organism: an organism or community that the file does not name
6 reactions and 2 genes.
The model file names no subsystems; reactions are grouped by the subsystem or pathway that their identifiers have in BiGG, VMH, KEGG or MetaCyc, so a group may be only a fragment of its pathway.

1. Betaine-aldehyde dehydrogenase, EC 1.2.1.8
   Betaine aldehyde + H2O + NADP+ -> Glycine betaine + 2 H+ + NADPH  (cytosol)
   Genes: k141_136_18

2. CHOLINE-SULFATASE-RXN, EC 3.1.6.6
   Choline sulfate + H2O -> Choline + H+ + Sulfate  (cytosol)
   Genes: k141_139_16

3. Carnitine 3 dehydrogenase
   L-Carnitine + NAD+ -> 3 dehydrocarnitine + H+ + NADH  (cytosol)

4. 3 oxoacid CoA transferase  Succinyl CoA dehydrocarnitine
   3 dehydrocarnitine + Succinyl-CoA -> 3 dehydrocarnitine coenzyme A + Succinate  (cytosol)

5. Glycine betaine CoA C acetyltransferase
   CoA + 3 dehydrocarnitine coenzyme A <-> Acetyl-CoA + Glycine betaine coenzyme A  (cytosol)

6. Glycine betaine CoA thioesterase
   Glycine betaine coenzyme A + H2O -> CoA + Glycine betaine + H+  (cytosol)